ViNE (diCenzo-GC/ViNE_Reconstruction): asparagine degradation I
Organism: an organism or community that the file does not name
7 reactions and 17 genes.

1. asparaginase (Leave_MNXR96056_C)
   Leave_WATER[C] + Leave_ASN[C] -> Leave_PROTON[C] + Leave_L-ASPARTATE[C] + Leave_AMMONIA[C]  (C)
   Genes: Leave_MtrunA17Chr1g0152931 or Leave_MtrunA17Chr1g0198911 or Leave_MtrunA17Chr8g0349621 or Leave_MtrunA17Chr3g0134271 or Leave_MtrunA17Chr4g0061731 or Leave_MtrunA17Chr4g0061721

2. asparaginase (Root_MNXR96056_C)
   Root_WATER[C] + Root_ASN[C] -> Root_AMMONIA[C] + Root_PROTON[C] + Root_L-ASPARTATE[C]  (C)
   Genes: Root_MtrunA17Chr1g0152931 or Root_MtrunA17Chr1g0198911 or Root_MtrunA17Chr8g0349621 or Root_MtrunA17Chr3g0134271 or Root_MtrunA17Chr4g0061731 or Root_MtrunA17Chr4g0061721

3. asparaginase (NoduleI_MNXR96056_C)
   NoduleI_WATER[C] + NoduleI_ASN[C] -> NoduleI_PROTON[C] + NoduleI_L-ASPARTATE[C] + NoduleI_AMMONIA[C]  (C)
   Genes: NoduleI_MtrunA17Chr1g0152931

4. asparaginase (NoduleIId_MNXR96056_C)
   NoduleIId_WATER[C] + NoduleIId_ASN[C] -> NoduleIId_PROTON[C] + NoduleIId_L-ASPARTATE[C] + NoduleIId_AMMONIA[C]  (C)
   Genes: NoduleIId_MtrunA17Chr1g0152931

5. asparaginase (NoduleIIp_MNXR96056_C)
   NoduleIIp_WATER[C] + NoduleIIp_ASN[C] -> NoduleIIp_PROTON[C] + NoduleIIp_L-ASPARTATE[C] + NoduleIIp_AMMONIA[C]  (C)
   Genes: NoduleIIp_MtrunA17Chr1g0152931

6. asparaginase (NoduleIZ_MNXR96056_C)
   NoduleIZ_WATER[C] + NoduleIZ_ASN[C] -> NoduleIZ_PROTON[C] + NoduleIZ_L-ASPARTATE[C] + NoduleIZ_AMMONIA[C]  (C)
   Genes: NoduleIZ_MtrunA17Chr8g0349621

7. asparaginase (NoduleIII_MNXR96056_C)
   NoduleIII_WATER[C] + NoduleIII_ASN[C] -> NoduleIII_PROTON[C] + NoduleIII_L-ASPARTATE[C] + NoduleIII_AMMONIA[C]  (C)
   Genes: NoduleIII_MtrunA17Chr8g0349621